One subsystem of EMBL GEMs Oceanobacillus picturae S1, a genome-scale metabolic model of Oceanobacillus picturae S1: 12 reactions and 13 genes.
The model file names no subsystems; reactions are grouped by the subsystem or pathway that their identifiers have in BiGG, VMH, KEGG or MetaCyc, so a group may be only a fragment of its pathway.

- Cys-Gly + H2O → L-Cysteine + Glycine in the cytosol. Alanyl aminopeptidase (cys-gly) (EC 3.4.13.18), encoded by WP_036572071.1 or WP_036572704.1.
- O-Acetyl-L-serine + Reduced thioredoxin + Thiosulfate ⇌ Acetate + L-Cysteine + H+ + Sulfite + Oxidized thioredoxin in the cytosol. Cysteine synthase  Thiosulfate (EC 2.5.1.47, 2.5.1.49, 4.2.99.8), encoded by WP_036578241.1.
- L-Cysteine + H2O → Hydrogen sulfide + Ammonium + Pyruvate in the cytosol. Cysteine Desulfhydrase (EC 4.4.1.8), encoded by WP_036578596.1.
- O-Acetyl-L-serine + Hydrogen sulfide → Acetate + L-Cysteine + H+ in the cytosol. Cysteine synthase (EC 2.5.1.65), encoded by WP_036572905.1 or WP_036578599.1.
- L-Cysteine → L-Alanine + Sulfur in the cytosol. Cysteine desulfurase, encoded by WP_036572071.1.
- O-Acetyl-L-serine + Hydrogen sulfide → Acetate + L-Cysteine in the cytosol. Cysteine synthase (EC 2.5.1.47, 2.5.1.65), encoded by WP_036578241.1.
- ATP + GTP + H2O + Sulfate → Adenosine 5'-phosphosulfate + GDP + Phosphate + Diphosphate in the cytosol. Sulfate adenyltransferase (EC 2.7.7.4), encoded by WP_036578677.1.
- Adenosine 5'-phosphosulfate + ATP → ADP + H+ + 3'-Phosphoadenylyl sulfate in the cytosol. Adenylyl-sulfate kinase (EC 2.7.1.25), encoded by WP_036575982.1.
- 3'-Phosphoadenylyl sulfate + Reduced thioredoxin → 2 H+ + Adenosine 3',5'-bisphosphate + Sulfite + Oxidized thioredoxin in the cytosol. Phosphoadenylyl-sulfate reductase (thioredoxin) (EC 1.8.4.8), encoded by WP_036572212.1.
- H2O + Adenosine 3',5'-bisphosphate → AMP + Phosphate in the cytosol. 3',5'-bisphosphate nucleotidase (EC 3.1.3.7), no gene assigned.
- Acetyl-CoA + L-Serine ⇌ O-Acetyl-L-serine + Coenzyme A in the cytosol. Serine O-acetyltransferase (EC 2.3.1.30), encoded by WP_036573941.1 or WP_081779506.1.
- O-Acetyl-L-serine + Thiosulfate → Acetate + S-Sulfo-L-cysteine in the cytosol. O-acetyl-L-serine sulfhydrylase (EC 2.5.1.47), encoded by WP_036573072.1 or WP_036577529.1 or WP_036578241.1.

Genes: WP_036575982.1, WP_036578241.1, WP_036572071.1, WP_036572704.1, WP_036578596.1, WP_036572905.1, WP_036578599.1, WP_036572212.1, WP_036578677.1, WP_036573941.1, WP_081779506.1, WP_036573072.1, WP_036577529.1

Subsystem: Cysteine Metabolism